Pseudomonas_A_stutzeri_MAG_01__testmultiplegenomes_RAST_fbamodel_SEED_model (TheMEMOLab/SalmonMicrobialGenomeAtlas_SMGA): Carotenoid biosynthesis
Organism: an organism or community that the file does not name
4 reactions and 2 genes.
The model file names no subsystems; reactions are grouped by the subsystem or pathway that their identifiers have in BiGG, VMH, KEGG or MetaCyc, so a group may be only a fragment of its pathway.

- 2 Geranylgeranyl diphosphate => PPi + H+ + Prephytoene diphosphate in the cytosol_0. Geranylgeranyl diphosphate geranylgeranyl diphosphate geranylgeranyltransferase (EC 2.5.1.32, 2.5.1.99), encoded by Pseudomonas_A_stutzeri_MAG_01__testmultiplegenomes.RAST.CDS.2479.
- Prephytoene diphosphate => PPi + H+ + 15-cis-Phytoene in the cytosol_0. prephytoene diphosphate geranylgeranyl diphosphate geranylgeranyltransferase (EC 2.5.1.32), encoded by Pseudomonas_A_stutzeri_MAG_01__testmultiplegenomes.RAST.CDS.2479.
- Prephytoene diphosphate => PPi + H+ + Phytoene in the cytosol_0. prephytoene diphosphate geranylgeranyl diphosphate geranylgeranyltransferase (EC 2.5.1.32), encoded by Pseudomonas_A_stutzeri_MAG_01__testmultiplegenomes.RAST.CDS.2479.
- Lycopene <=> gamma-Carotene in the cytosol_0. carotenoid beta end group lyase decyclizing (EC 5.5.1.19), encoded by Pseudomonas_A_stutzeri_MAG_01__testmultiplegenomes.RAST.CDS.2481.